Cysteine and methionine metabolism in Coprothermobacter proteolyticus DSM 5265
Subsystem of KBase model GCF_000020945.1, a genome-scale metabolic model of Coprothermobacter proteolyticus DSM 5265. It holds 13 reactions and 12 genes.
The model file names no subsystems; reactions are grouped by the subsystem or pathway that their identifiers have in BiGG, VMH, KEGG or MetaCyc, so a group may be only a fragment of its pathway.

- Acetyl-CoA + L-Serine → CoA + O-Acetyl-L-serine in the cytosol. acetyl-CoA:L-serine O-acetyltransferase (EC 2.3.1.30), encoded by COPRO5265_RS00240. KEGG R00586.
- H2S + O-Acetyl-L-serine → Acetate + L-Cysteine in the cytosol. O3-acetyl-L-serine:hydrogen-sulfide 2-amino-2-carboxyethyltransferase (EC 2.5.1.47, 2.5.1.65), encoded by COPRO5265_RS00245. KEGG R00897.
- H2O + L-Cysteine → NH3 + Pyruvate + H+ + H2S in the cytosol. L-Cysteine hydrogen-sulfide-lyase (deaminating; pyruvate-forming) (EC 4.1.99.1, 4.4.1.1, 4.4.1.28), encoded by COPRO5265_RS06810. KEGG R00782.
- H2O + S-Adenosyl-homocysteine ⇌ Homocysteine + Adenosine in the cytosol. S-Adenosyl-L-homocysteine hydrolase (EC 3.3.1.1), encoded by COPRO5265_RS00625. KEGG R00192.
- Homocysteine + 5-Methyltetrahydrofolate ⇌ L-Methionine + Tetrahydrofolate in the cytosol. 5-Methyltetrahydrofolate:L-homocysteine S-methyltransferase (EC 2.1.1.13), encoded by COPRO5265_RS00060 or COPRO5265_RS00055. KEGG R00946.
- H2O + ATP + L-Methionine → Phosphate + PPi + S-Adenosyl-L-methionine + H+ in the cytosol. ATP:L-methionine S-adenosyltransferase (EC 2.5.1.6), encoded by COPRO5265_RS04625. KEGG R00177.
- S-Adenosyl-L-methionine + H+ → CO2 + S-Adenosylmethioninamine in the cytosol. S-adenosyl-L-methionine carboxy-lyase [(5-deoxy-5-adenosyl)(3-aminopropyl)methylsulfonium-forming] (EC 4.1.1.50), encoded by COPRO5265_RS06150. KEGG R00178.
- Putrescine + S-Adenosylmethioninamine → H+ + 5-Methylthioadenosine + Spermidine in the cytosol. S-Adenosylmethioninamine:putrescine 3-aminopropyltransferase (EC 2.5.1.16), encoded by COPRO5265_RS06145. KEGG R01920.
- Phosphate + 5-Methylthioadenosine ⇌ Adenine + methylthioribose-1-phosphate in the cytosol. S-methyl-5'-thioadenosine:phosphate S-methyl-5-thio-alpha-D-ribosyl-transferase (EC 2.4.2.28), encoded by COPRO5265_RS03320. KEGG R01402.
- methylthioribose-1-phosphate ⇌ methylthioribulose-1-phosphate in the cytosol. 5-Methylthio-5-deoxy-D-ribose-1-phosphate ketol-isomerase (EC 5.3.1.23), encoded by COPRO5265_RS05240. KEGG R04420.
- methylthioribulose-1-phosphate → H2O + 2,3-diketo5-methylthio-1-phosphopentane in the cytosol. S-Methyl-5-thio-D-ribulose-1-phosphate hydro-lyase (EC 4.2.1.109), no gene assigned. KEGG R07392.
- H2O + L-Methionine + trdox ⇌ L-Methionine S-oxide + trdrd in the cytosol. L-methionine:oxidized-thioredoxin S-oxidoreductase (EC 1.8.4.13, 1.8.4.14), encoded by COPRO5265_RS07055. KEGG R02025.
- L-Glutamate + 4-methylthio 2-oxobutyrate → 2-Oxoglutarate + L-Methionine in the cytosol. 2-keto-4-methylthiobutyrate transamination (EC 2.6.1.5, 2.6.1.57), no gene assigned. KEGG R07396.